Path2Models BMID000000141707: Glycerolipid metabolism
Organism: Psychrobacter arcticus (strain DSM 17307 / 273-4)
10 reactions and 15 genes.
The model assigns no subsystems; reactions are grouped by the KEGG pathway of their KEGG reaction, so a group may be only a fragment of its pathway. Arrows are two-way because the pipeline did not curate directions.

1. ATP:(R)-glycerate 3-phosphotransferase, EC 2.7.1.31
   H(+) + 3-phospho-D-glycerate + ADP <-> D-glycerate + ATP  (intracellular)
   Genes: Psyc_1342 or MetaCyc_GI3A_1374_MONOMER

2. D-Glyceraldehyde:NAD+ oxidoreductase, EC 1.2.1.3
   H2O + D-glyceraldehyde + NAD(+) <-> 2 H(+) + NADH(2-) + D-glycerate  (intracellular)
   Genes: Psyc_1350 or Psyc_1612 or MetaCyc_GI3A_1382_MONOMER

3. acyl-CoA:1,2-diacyl-sn-glycerol O-acyltransferase, EC 2.3.1.20
   CoA + a triacylglycerol <-> acyl-CoA + 1,2-diacyl-sn-glycerol  (intracellular)
   Genes: Psyc_0223 or MetaCyc_GI3A_229_MONOMER

4. ATP:1,2-diacylglycerol 3-phosphotransferase, EC 2.7.1.107
   H(+) + a 1,2-diacylglycerol-3-phosphate + ADP <-> ATP + 1,2-diacyl-sn-glycerol  (intracellular)
   Genes: Psyc_1164 or MetaCyc_GI3A_1196_MONOMER

5. 1,2-diacyl-sn-glycerol 3-phosphate phosphohydrolase, EC 3.1.3.4, 3.1.3.81
   1,2-diacyl-sn-glycerol + phosphate <-> a 1,2-diacylglycerol-3-phosphate + H2O  (intracellular)
   Genes: Psyc_1164 or MetaCyc_GI3A_843_MONOMER

6. acyl-CoA:1-acyl-sn-glycerol-3-phosphate 2-O-acyltransferase, EC 2.3.1.51
   a 1,2-diacylglycerol-3-phosphate + CoA <-> 1-acyl-sn-glycerol 3-phosphate + acyl-CoA  (intracellular)
   Genes: Psyc_0356

7. acyl-CoA:sn-glycerol-3-phosphate 1-O-acyltransferase, EC 2.3.1.15
   CoA + 1-acyl-sn-glycerol 3-phosphate <-> acyl-CoA + sn-glycerol 3-phosphate(2-)  (intracellular)
   Genes: Psyc_0134 or MetaCyc_GI3A_136_MONOMER

8. ATP:glycerol 3-phosphotransferase, EC 2.7.1.30
   H(+) + sn-glycerol 3-phosphate(2-) + ADP <-> ATP + alditol  (intracellular)
   Genes: Psyc_1332 or MetaCyc_GI3A_1364_MONOMER

9. sn-glycerol-3-phosphate phosphohydrolase, EC 3.1.3.21
   H2O + sn-glycerol 3-phosphate(2-) <-> alditol + phosphate  (intracellular)
   Genes: Psyc_1332

10. triacylglycerol acylhydrolase, EC 3.1.1.3, 3.1.1.34, 3.1.1.79
   H2O + a triacylglycerol <-> H(+) + 1,2-diacyl-sn-glycerol + fatty acid anion  (intracellular)
   Genes: Psyc_0223